One subsystem of 1261064.4 (emmamglass/bacterialvaginosis_interactions), a genome-scale metabolic model of Gardnerella vaginalis JCP8066: 7 reactions and 11 genes.
The model file names no subsystems; reactions are grouped by the subsystem or pathway that their identifiers have in BiGG, VMH, KEGG or MetaCyc, so a group may be only a fragment of its pathway.
Gene identifiers with a prefix, such as cjk:jk0669, appear to be sequence matches in KEGG and can belong to other species.

- alpha-Ribazole 5'-phosphate + H2O => alpha-Ribazole + Phosphate in the cytosol. alpha-ribazole 5-phosphate phosphatase (EC 3.1.3.73), encoded by cjk:jk0669.
- 2 S-Adenosyl-L-methionine + CoproporphyrinogenIII <=> 2 L-Methionine + ProtoporphyrinogenIX + 2 5'-Deoxyadenosine + 2 CO2 in the cytosol. Coproporphyrinogen-Iii:S-Adenosyl-L-Methionine Oxidoreductase(Decarboxylating) (EC 1.3.98.3, 1.3.99.22), encoded by fpf:DCC35_02980.
- Cobalt-precorrin 5B + S-Adenosyl-L-methionine <=> Cobalt-precorrin 6 + S-Adenosyl-homocysteine + H+ in the cytosol. S-Adenosyl-L-Methionine:Cobalt-Precorrin-5B (C1)-Methyltransferase (EC 2.1.1.195), encoded by fpa:FPR_29210 or fpr:FP2_02770 or pth:PTH_0951 or fpra:CG447_11805.
- L-Glutamate1-semialdehyde <=> 5-Aminolevulinate in the cytosol. (S)-4-Amino-5-oxopentanoate 4,5-aminomutase (EC 5.4.3.8), encoded by ckp:ckrop_1905.
- Co2+ + Sirohydrochlorin <=> Cobalt-precorrin 2 + 2 H+ in the cytosol. Anaerobic Cobalt Chelatase (EC 4.99.1.3), encoded by kal:KALB_1452.
- Adenosyl cobyrinate diamide + 4 H2O + 4 ATP + 4 L-Glutamine <=> Adenosylcobyric acid + 4 ADP + 4 Phosphate + 4 L-Glutamate + 4 H+ in the cytosol. adenosylcobyric acid synthase (glutamine-hydrolysing) (EC 6.3.5.10), encoded by fpra:CG447_11875.
- Mg + Protoporphyrin + H2O + ATP <=> Mg-protoporphyrin IX + ADP + Phosphate + 3 H+ in the cytosol. Magnesium-protoporphyrin IX chelatase (EC 6.6.1.1), encoded by mka:MK0192 or pns:A9D12_01245.

Subsystem: Porphyrin and chlorophyll metabolism